Glutathione metabolism in Bacillus amyloliquefaciens (strain FZB42)
Subsystem of Path2Models BMID000000140851, a genome-scale metabolic model of Bacillus amyloliquefaciens (strain FZB42). It holds 18 reactions and 15 genes.
The model assigns no subsystems; reactions are grouped by the KEGG pathway of their KEGG reaction, so a group may be only a fragment of its pathway. Arrows are two-way because the pipeline did not curate directions.

reaction | equation | compartment | EC | gene rule | PMID
6-phospho-D-gluconate:NADP+ 2-oxidoreductase (decarboxylating) | CO(2) + D-ribulose 5-phosphate(2-) + NADPH ⇌ 6-phosphonatooxy-D-gluconate + NADP(+) | intracellular | 1.1.1.-, 1.1.1.44 | gndA [RBAM_022170] or MetaCyc_GCM4_2215_MONOMER | -
6-phospho-D-gluconate:NADP+ 2-oxidoreductase | H(+) + 6-phospho-2-dehydro-D-gluconate(3-) + NADPH ⇌ 6-phosphonatooxy-D-gluconate + NADP(+) | intracellular | 1.1.1.43 | MetaCyc_GCM4_2215_MONOMER | -
D-glucose-6-phosphate:NADP+ 1-oxidoreductase | H(+) + 6-O-phosphono-D-glucono-1,5-lactone + NADPH ⇌ NADP(+) + beta-D-glucose 6-phosphate(2-) | intracellular | 1.1.1.49 | zwf [RBAM_022160] or MetaCyc_GCM4_2214_MONOMER | -
Isocitrate:NADP+ oxidoreductase (decarboxylating) | CO(2) + 2-oxoglutarate + NADPH ⇌ NADP(+) + isocitrate(3-) | intracellular | 1.1.1.42 | icd [RBAM_026170] | -
glutathione:NADP+ oxidoreductase | H(+) + glutathione disulfide(2-) + NADPH ⇌ NADP(+) + 2 glutathione | intracellular | 1.6.4.2, 1.8.1.7 | MetaCyc_GCM4_1443_MONOMER | -
glutathione:hydrogen-peroxide oxidoreductase | hydrogen peroxide + 2 glutathione ⇌ glutathione disulfide(2-) + 2 H2O | intracellular | 1.11.1.9 | RBAM_RS10095 [RBAM_020040] or MetaCyc_GCM4_2002_MONOMER | -
glutathione:protein-disulfide oxidoreductase | [protein]-disulfide + 2 glutathione ⇌ [protein]-dithiol + glutathione disulfide(2-) | intracellular | 1.8.4.2 | MetaCyc_GCM4_2127_MONOMER | -
glutathione:lipid-hydroperoxide oxidoreductase | lipid + glutathione disulfide(2-) + 2 H2O ⇌ alkyl hydroperoxide + 2 glutathione | intracellular | 1.11.1.12 | MetaCyc_GCM4_2002_MONOMER | -
glutathione gamma-glutamylaminopeptidase | H2O + glutathione ⇌ L-cysteinylglycine + L-glutamate | intracellular | 2.3.2.2, 3.4.11.4, 3.4.19.13 | ggt [RBAM_018540] or ggt [RBAM_033270] | -
glutathione:L-amino-acid 5-glutamyltransferase | H(+) + an L-amino acid + glutathione ⇌ 5-L-glutamyl amino acid + L-cysteinylglycine | intracellular | 2.3.2.2 | ggt [RBAM_018540] or ggt [RBAM_033270] or MetaCyc_GCM4_1852_MONOMER | -
(5-L-Glutamyl)-L-amino-acid 5-glutamyltransferase (cyclizing) | H(+) + an L-amino acid + 5-oxo-L-prolinate ⇌ 5-L-glutamyl amino acid | intracellular | 2.3.2.4 | - | -
L-cysteinylglycine dipeptidase | H2O + L-cysteinylglycine ⇌ glycine + L-cysteine zwitterion | intracellular | 3.4.11.1, 3.4.11.2, 3.4.11.23, 3.4.13.-, 3.4.13.18, 3.4.13.3 | RBAM_RS14740 [RBAM_029100] or MetaCyc_GCM4_2908_MONOMER | -
R04951 | H2O + R-S-Cysteinylglycine ⇌ S-alkyl-L-cysteine + glycine | intracellular | 3.4.11.1, 3.4.11.2, 3.4.11.23, 3.4.13.- | RBAM_RS14740 [RBAM_029100] | -
(5-Glutamyl)-peptide:amino-acid 5-glutamyltransferase | H2O + R-S-Glutathione ⇌ H(+) + R-S-Cysteinylglycine + L-glutamate | intracellular | 2.3.2.2 | ggt [RBAM_018540] or ggt [RBAM_033270] | -
5-oxo-L-proline amidohydrolase (ATP-hydrolysing) | 2 H2O + ATP + 5-oxo-L-prolinate ⇌ H(+) + ADP + L-glutamate + phosphate | intracellular | 3.5.2.9 | - | -
S-adenosylmethioninamine:spermidine 3-aminopropyltransferase | H(+) + 5'-S-methyl-5'-thioadenosine + spermine(4+) ⇌ spermidine(3+) + S-adenosylmethioninaminium | intracellular | 2.5.1.16, 2.5.1.22 | speE [RBAM_034620] | -
S-adenosylmethioninamine:putrescine 3-aminopropyltransferase | H(+) + spermidine(3+) + 5'-S-methyl-5'-thioadenosine ⇌ putrescine + S-adenosylmethioninaminium | intracellular | 2.5.1.16 | speE [RBAM_034620] or MetaCyc_GCM4_3459_MONOMER | -
S-adenosylmethioninamine:cadaverine 3-aminopropyltransferase | H(+) + 5'-S-methyl-5'-thioadenosine + aminopropylcadaverine ⇌ S-adenosylmethioninaminium + cadaverine | intracellular | 2.5.1.16 | speE [RBAM_034620] | -